One subsystem of AGORA2 Staphylococcus aureus subsp aureus ED133, a genome-scale metabolic model of Staphylococcus aureus subsp aureus ED133, version 2.01: 10 reactions and 9 genes.

1. NAD Kinase, EC 2.7.1.23
   ATP + NAD+ → ADP + H+ + NADP+  (cytosol)
   Genes: SAOV_RS04875

2. NAD kinase (dTTP), EC 2.7.1.23
   dTTP + NAD+ → dTDP + H+ + NADP+  (cytosol)
   Genes: SAOV_RS04875

3. Purine-Nucleoside Phosphorylase, EC 2.4.2.-, 2.4.2.1
   phosphate + N-Ribosylnicotinamide ⇌ H+ + Nicotinamide + alpha-D-Ribose 1-phosphate  (cytosol)
   Genes: SAOV_RS02240 or SAOV_RS11460 or SAOV_RS00430

4. nicotinamidase, EC 3.5.1.19
   H2O + Nicotinamide → Nicotinate + Ammonium  (cytosol)
   Genes: SAOV_RS10610

5. NAPRTase, EC 2.4.2.11
   H+ + Nicotinate + 5-Phospho-alpha-D-ribose 1-diphosphate → Nicotinate D-ribonucleotide + Diphosphate  (cytosol)
   Genes: SAOV_RS10580

6. Nicotinate-Nucleotide Adenylyltransferase, EC 2.7.7.1, 2.7.7.18
   ATP + H+ + Nicotinate D-ribonucleotide → Deamino-NAD+ + Diphosphate  (cytosol)
   Genes: 685039.3.1661.peg

7. NAD synthase (nh3), EC 6.3.1.5, 6.3.5.1
   ATP + Deamino-NAD+ + Ammonium → AMP + H+ + NAD+ + Diphosphate  (cytosol)
   Genes: 685039.3.2064.peg

8. Nicotinate-nucleotide dimethylbenzimidazole phosphoribosyltransferase, EC 2.4.2.21
   5,6-Dimethylbenzimidazole + Nicotinate D-ribonucleotide → N1-(5-Phospho-alpha-D-ribosyl)-5,6-dimethylbenzimidazole + H+ + Nicotinate  (cytosol)

9. nucleotide phosphatase, EC 2.4.2.1
   H+ + Nicotinate + alpha-D-Ribose 1-phosphate ⇌ Nicotinate D-ribonucleoside + phosphate  (cytosol)
   Genes: SAOV_RS11460 or SAOV_RS00430 or SAOV_RS02240

10. Nicotinate D-Ribonucleotide Phosphohydrolase, EC 3.1.3.-, 3.1.3.5
   H2O + Nicotinate D-ribonucleotide → Nicotinate D-ribonucleoside + phosphate  (cytosol)
   Genes: SAOV_RS00125

Genes: SAOV_RS04875, 685039.3.2064.peg, SAOV_RS10580, SAOV_RS10610, 685039.3.1661.peg, SAOV_RS11460, SAOV_RS00430, SAOV_RS02240, SAOV_RS00125

Subsystem: NAD metabolism